Pathway: Metabolic pathways - Salmonella enterica subsp. enterica serovar Typhi P-stx-12 (part 8 of 10)
KEGG pathway sex01100
Organism: Salmonella enterica subsp. enterica serovar Typhi P-stx-12 (Prokaryotes > Bacteria > Enterobacteria > Salmonella)
The steps and any description are KEGG's general ones. This genome's genes are matched to them by orthology.
Only part of this genome's gene assignments is listed here.

Further reactions:
* Thiosulfate <=> Sulfite. Thiosulfate + Cyanide ion <=> Sulfite + Thiocyanate (R01931, EC 2.8.1.1). Catalysed by thiosulfate/3-mercaptopyruvate sulfurtransferase: STBHUCCB_3510; thiosulfate sulfurtransferase: STBHUCCB_42190.
* P1,P4-Bis(5'-adenosyl)tetraphosphate <=> ADP. P1,P4-Bis(5'-adenosyl)tetraphosphate + H2O <=> 2 ADP (R00125, EC 3.6.1.41). Catalysed by bis(5'-nucleosyl)-tetraphosphatase (symmetrical): STBHUCCB_1030.
* AMP <=> Adenine. AMP + H2O <=> Adenine + D-Ribose 5-phosphate (R00182, EC 3.2.2.4). Catalysed by AMP nucleosidase: STBHUCCB_9190; pyrimidine/purine-5'-nucleotide nucleosidase: STBHUCCB_30330.
* Adenosine <=> Adenine. Adenosine + Orthophosphate <=> Adenine + alpha-D-Ribose 1-phosphate (R01561, EC 2.4.2.1). Catalysed by purine-nucleoside phosphorylase: STBHUCCB_4720; purine-nucleoside phosphorylase: STBHUCCB_48680; purine-nucleoside/S-methyl-5'-thioadenosine phosphorylase / adenosine deaminase: STBHUCCB_27640; purine/pyrimidine-nucleoside phosphorylase: STBHUCCB_26180.
* AMP <=> Adenine. AMP + Diphosphate <=> Adenine + 5-Phospho-alpha-D-ribose 1-diphosphate (R00190, EC 2.4.2.7). Catalysed by adenine phosphoribosyltransferase: STBHUCCB_25140.
* ATP <=> AMP. ATP + H2O <=> AMP + Diphosphate (R00087, EC 3.6.1.9). Catalysed by nucleoside triphosphate diphosphatase: STBHUCCB_30080.
* ATP <=> 3',5'-Cyclic AMP. ATP <=> 3',5'-Cyclic AMP + Diphosphate (R00089, EC 4.6.1.1). Catalysed by adenylate cyclase, class 1: STBHUCCB_35460.
* 3',5'-Cyclic AMP <=> AMP. 3',5'-Cyclic AMP + H2O <=> AMP (R00191, EC 3.1.4.53). Catalysed by 3',5'-cyclic-AMP phosphodiesterase: STBHUCCB_32810.
* dATP <=> dADP. dATP + Pyruvate <=> dADP + Phosphoenolpyruvate (R01138, EC 2.7.1.40). Catalysed by pyruvate kinase: STBHUCCB_10600, STBHUCCB_13370.
* dADP <=> dAMP. ATP + dAMP <=> ADP + dADP (R01547, EC 2.7.4.3). Catalysed by adenylate kinase: STBHUCCB_25090.
* dAMP <=> Deoxyadenosine. dAMP + H2O <=> Deoxyadenosine + Orthophosphate (R02088, EC 3.1.3.5, 3.1.3.89). Catalysed by 5'-nucleotidase: STBHUCCB_23240; 5'/3'-nucleotidase: STBHUCCB_29760; 5'-deoxynucleotidase: STBHUCCB_5720.
* Deoxyadenosine <=> Deoxyinosine. Deoxyadenosine + H2O <=> Deoxyinosine + Ammonia (R02556, EC 3.5.4.4). Catalysed by adenosine deaminase: STBHUCCB_14180.
* Deoxyadenosine <=> Adenine. Deoxyadenosine + Orthophosphate <=> Adenine + 2-Deoxy-D-ribose 1-phosphate (R02557, EC 2.4.2.1). Catalysed by purine-nucleoside phosphorylase: STBHUCCB_4720; purine-nucleoside phosphorylase: STBHUCCB_48680.
* ATP <=> dATP. ATP + Formate <=> dATP + CO2 + H2O (R11634, EC 1.1.98.6). Catalysed by ribonucleoside-triphosphate reductase (formate): STBHUCCB_47390.
* Sulfite <=> Hydrogen sulfide. Sulfite + 3 NADH + 3 H+ <=> Hydrogen sulfide + 3 NAD+ + 3 H2O (R10146). Catalysed by anaerobic sulfite reductase subunit C: STBHUCCB_3300; anaerobic sulfite reductase subunit A: STBHUCCB_3320; anaerobic sulfite reductase subunit B: STBHUCCB_3310.
* Dimethyl sulfide <=> Dimethyl sulfoxide. Dimethyl sulfide + Menaquinone + H2O <=> Dimethyl sulfoxide + Menaquinol (R09501, EC 1.8.5.3). Catalysed by anaerobic dimethyl sulfoxide reductase subunit A: STBHUCCB_20870; anaerobic dimethyl sulfoxide reductase subunit B: STBHUCCB_15040, STBHUCCB_20860; anaerobic dimethyl sulfoxide reductase subunit C: STBHUCCB_20850, STBHUCCB_44590.
* L-Methionine <=> L-Methionine S-oxide. L-Methionine + Thioredoxin disulfide + H2O <=> L-Methionine S-oxide + Thioredoxin (R02025, EC 1.8.4.14). Catalysed by L-methionine (R)-S-oxide reductase: STBHUCCB_11050.
* Cob(I)yrinate a,c diamide <=> Adenosyl cobyrinate a,c diamide. Cob(I)yrinate a,c diamide + ATP <=> Adenosyl cobyrinate a,c diamide + Triphosphate (R05220, EC 2.5.1.17). Catalysed by cob(I)alamin adenosyltransferase: STBHUCCB_17330.
* 1-(5'-Phosphoribosyl)-5-amino-4-imidazolecarboxamide <=> 5-Amino-4-imidazolecarboxyamide. 1-(5'-Phosphoribosyl)-5-amino-4-imidazolecarboxamide + Diphosphate <=> 5-Amino-4-imidazolecarboxyamide + 5-Phospho-alpha-D-ribose 1-diphosphate (R04378, EC 2.4.2.7). Catalysed by adenine phosphoribosyltransferase: STBHUCCB_25140.
* IMP <=> Inosine. ATP + Inosine <=> ADP + IMP (R01131, EC 2.7.1.73). Catalysed by inosine kinase: STBHUCCB_25060.
* Hypoxanthine <=> Deoxyinosine. Deoxyinosine + Orthophosphate <=> Hypoxanthine + 2-Deoxy-D-ribose 1-phosphate (R02748, EC 2.4.2.1). Catalysed by purine-nucleoside phosphorylase: STBHUCCB_4720; purine-nucleoside phosphorylase: STBHUCCB_48680.
* IMP <=> Hypoxanthine. IMP + Diphosphate <=> Hypoxanthine + 5-Phospho-alpha-D-ribose 1-diphosphate (R01132, EC 2.4.2.8). Catalysed by hypoxanthine phosphoribosyltransferase: STBHUCCB_1950.
* IMP <=> GMP. IMP + Ammonia + NADP+ <=> GMP + NADPH + H+ (R01134, EC 1.7.1.7). Catalysed by GMP reductase: STBHUCCB_1640.
* Dimethylallyl diphosphate <=> tRNA containing 6-isopentenyladenosine. Dimethylallyl diphosphate + tRNA adenine <=> Diphosphate + tRNA containing 6-isopentenyladenosine (R01122, EC 2.5.1.75). Catalysed by tRNA dimethylallyltransferase: STBHUCCB_46630.
* 3-Methyl-2-oxobutanoic acid <=> L-Valine. L-Valine + Pyruvate <=> 3-Methyl-2-oxobutanoic acid + L-Alanine (R01215, EC 2.6.1.66). Catalysed by valine--pyruvate aminotransferase: STBHUCCB_40670; alanine-synthesizing transaminase: STBHUCCB_5730.
* 2-Oxobutanoate <=> Propanoyl-CoA. 2-Oxobutanoate + CoA <=> Propanoyl-CoA + Formate (R06987, EC 2.3.1.54). Catalysed by formate C-acetyltransferase: STBHUCCB_20780, STBHUCCB_33430.
* alpha-D-Glucose <=> D-Fructose (R00878, EC 5.3.1.5). Catalysed by xylose isomerase: STBHUCCB_40730.
* D-Fructose <=> D-Fructose 6-phosphate. ATP + D-Fructose <=> ADP + D-Fructose 6-phosphate (R00760, EC 2.7.1.4). Catalysed by fructokinase: STBHUCCB_26160.
* D-Fructose 1-phosphate <=> Glycerone phosphate. D-Fructose 1-phosphate <=> Glycerone phosphate + D-Glyceraldehyde (R02568, EC 4.1.2.13). Catalysed by fructose-bisphosphate aldolase, class II: STBHUCCB_31510; fructose-bisphosphate aldolase, class I: STBHUCCB_7630.
* D-Fructose 1-phosphate <=> D-Fructose 1,6-bisphosphate. ATP + D-Fructose 1-phosphate <=> ADP + D-Fructose 1,6-bisphosphate (R13203, EC 2.7.1.56). Catalysed by 1-phosphofructokinase: STBHUCCB_6950.
* D-Mannose <=> D-Mannose 6-phosphate. Protein N(pi)-phospho-L-histidine + D-Mannose <=> Protein histidine + D-Mannose 6-phosphate (R02630, EC 2.7.1.191). Catalysed by mannose PTS system EIIAB component: STBHUCCB_11230; mannose PTS system EIIC component: STBHUCCB_11220; mannose PTS system EIID component: STBHUCCB_11210.
* D-Fructose <=> D-Fructose 1-phosphate. Protein N(pi)-phospho-L-histidine + D-Fructose <=> Protein histidine + D-Fructose 1-phosphate (R03232, EC 2.7.1.202). Catalysed by fructose PTS system EIIBC or EIIC component: STBHUCCB_33580, STBHUCCB_38570, STBHUCCB_6960.
* alpha-D-Glucose <=> beta-D-Glucose (R01602, EC 5.1.3.3). Catalysed by aldose 1-epimerase: STBHUCCB_22400, STBHUCCB_37900.
* beta-D-Glucose <=> beta-D-Glucose 6-phosphate. ATP + beta-D-Glucose <=> ADP + beta-D-Glucose 6-phosphate (R01600, EC 2.7.1.2). Catalysed by glucokinase: STBHUCCB_4870.
* alpha-D-Glucose 6-phosphate <=> alpha-D-Glucose. Protein N(pi)-phospho-L-histidine + D-Glucose <=> Protein histidine + alpha-D-Glucose 6-phosphate (R02738, EC 2.7.1.199). Catalysed by sugar PTS system EIIA component: STBHUCCB_4600; glucose PTS system EIICB or EIICBA component: STBHUCCB_18260.
* CTP <=> CMP. CTP + H2O <=> CMP + Diphosphate (R00515, EC 3.6.1.65, 3.6.1.9). Catalysed by nucleoside triphosphate diphosphatase: STBHUCCB_30080; (d)CTP diphosphatase: STBHUCCB_12670.
* CMP <=> Cytosine. CMP + H2O <=> Cytosine + D-Ribose 5-phosphate (R00510, EC 3.2.2.10). Catalysed by pyrimidine/purine-5'-nucleotide nucleosidase: STBHUCCB_30330.
* CMP <=> Cytidine. CMP + H2O <=> Cytidine + Orthophosphate (R00511, EC 3.1.3.5). Catalysed by 5'-nucleotidase: STBHUCCB_23240; 5'/3'-nucleotidase: STBHUCCB_29760.
* Cytidine <=> Uridine. Cytidine + H2O <=> Uridine + Ammonia (R01878, EC 3.5.4.5). Catalysed by cytidine deaminase: STBHUCCB_7200.
* Uridine <=> Uracil. Uridine + H2O <=> Uracil + D-Ribose (R01080, EC 3.2.2.3, 3.2.2.8). Catalysed by pyrimidine-specific ribonucleoside hydrolase: STBHUCCB_23380.
* Uracil <=> Cytosine. Cytosine + H2O <=> Uracil + Ammonia (R00974, EC 3.5.4.1). Catalysed by cytosine/creatinine deaminase: STBHUCCB_34360.
* Cytidine <=> Cytosine. Cytidine + H2O <=> Cytosine + D-Ribose (R02137, EC 3.2.2.8). Catalysed by pyrimidine-specific ribonucleoside hydrolase: STBHUCCB_23380.
* Cytidine <=> Cytosine. Cytidine + Orthophosphate <=> Cytosine + alpha-D-Ribose 1-phosphate (R02296, EC 2.4.2.2). Catalysed by purine/pyrimidine-nucleoside phosphorylase: STBHUCCB_26180.
* CMP <=> Cytidine. ATP + Cytidine <=> ADP + CMP (R00513, EC 2.7.1.48). Catalysed by uridine kinase: STBHUCCB_7980.
* CMP <=> Cytidine. UTP + Cytidine <=> UDP + CMP (R00516). Catalysed by uridine kinase: STBHUCCB_7980.
* CMP <=> Cytidine. GTP + Cytidine <=> GDP + CMP (R00517, EC 2.7.1.48). Catalysed by uridine kinase: STBHUCCB_7980.
* CMP <=> Cytidine. dATP + Cytidine <=> dADP + CMP (R01548). Catalysed by uridine kinase: STBHUCCB_7980.
* CMP <=> Cytidine. dGTP + Cytidine <=> dGDP + CMP (R02091). Catalysed by uridine kinase: STBHUCCB_7980.
* CMP <=> Cytidine. dCTP + Cytidine <=> dCDP + CMP (R02371). Catalysed by uridine kinase: STBHUCCB_7980.
* CMP <=> Cytidine. dUTP + Cytidine <=> dUDP + CMP (R02372). Catalysed by uridine kinase: STBHUCCB_7980.
* CDP <=> CMP. ATP + CMP <=> ADP + CDP (R00512, EC 2.7.4.25). Catalysed by CMP/dCMP kinase: STBHUCCB_20710.
* dCTP <=> dCMP. dCTP + H2O <=> dCMP + Diphosphate (R01668, EC 3.6.1.65). Catalysed by (d)CTP diphosphatase: STBHUCCB_12670.
* dCTP <=> dUTP. dCTP + H2O <=> dUTP + Ammonia (R02325, EC 3.5.4.13). Catalysed by dCTP deaminase: STBHUCCB_7990.
* dUDP <=> dUMP. ATP + dUMP <=> ADP + dUDP (R02098, EC 2.7.4.9). Catalysed by dTMP kinase: STBHUCCB_18290.
* dUTP <=> UTP. UTP + Formate <=> dUTP + CO2 + H2O (R11635, EC 1.1.98.6). Catalysed by ribonucleoside-triphosphate reductase (formate): STBHUCCB_47390.
* CTP <=> dCTP. CTP + Formate <=> dCTP + CO2 + H2O (R11636, EC 1.1.98.6). Catalysed by ribonucleoside-triphosphate reductase (formate): STBHUCCB_47390.
* Glutaconyl-1-CoA <=> Crotonoyl-CoA. Glutaconyl-1-CoA <=> Crotonoyl-CoA + CO2 (R03028, EC 1.3.8.6, 7.2.4.5). Catalysed by carboxybiotin decarboxylase: STBHUCCB_34540, STBHUCCB_650.
* D-Lysine <=> Cadaverine. D-Lysine <=> Cadaverine + CO2 (R12305, EC 4.1.1.116). Catalysed by D-ornithine/D-lysine decarboxylase: STBHUCCB_5420.
* L-Serine <=> D-Serine (R00589, EC 5.1.1.10). Catalysed by amino-acid racemase: STBHUCCB_30830.
* D-Serine <=> Pyruvate. D-Serine <=> Pyruvate + Ammonia (R00221, EC 4.3.1.18). Catalysed by D-serine dehydratase: STBHUCCB_39160.
* L-Serine <=> Dehydroalanine. L-Serine <=> Dehydroalanine + H2O (R00590, EC 4.3.1.17). Catalysed by L-serine dehydratase: STBHUCCB_11260, STBHUCCB_30360, STBHUCCB_33420, STBHUCCB_7050.
* L-Serine <=> 5,10-Methylenetetrahydromethanopterin. L-Serine + 5,6,7,8-Tetrahydromethanopterin <=> 5,10-Methylenetetrahydromethanopterin + Glycine + H2O (R09099, EC 2.1.2.1). Catalysed by glycine hydroxymethyltransferase: STBHUCCB_3240, STBHUCCB_36910.
* D-Glycerate <=> 2-Hydroxy-3-oxopropanoate. D-Glycerate + NAD+ <=> 2-Hydroxy-3-oxopropanoate + NADH + H+ (R01745, EC 1.1.1.60). Catalysed by 2-hydroxy-3-oxopropionate reductase: STBHUCCB_24760, STBHUCCB_33510.
* D-Glycerate <=> 2-Hydroxy-3-oxopropanoate. D-Glycerate + NADP+ <=> 2-Hydroxy-3-oxopropanoate + NADPH + H+ (R01747, EC 1.1.1.60). Catalysed by 2-hydroxy-3-oxopropionate reductase: STBHUCCB_24760, STBHUCCB_33510.
* Chitobiose <=> N-Acetyl-D-glucosamine. Chitobiose + H2O <=> 2 N-Acetyl-D-glucosamine (R00022, EC 3.2.1.52). Catalysed by beta-N-acetylhexosaminidase: STBHUCCB_18190.
* Uroporphyrinogen I <=> Coproporphyrinogen I. Uroporphyrinogen I <=> Coproporphyrinogen I + 4 CO2 (R04972, EC 4.1.1.37). Catalysed by uroporphyrinogen decarboxylase: STBHUCCB_36430.
* Heme <=> Heme O. Heme + H2O + trans,trans-Farnesyl diphosphate <=> Heme O + Diphosphate (R07411, EC 2.5.1.141). Catalysed by heme o synthase: STBHUCCB_25610.
* Hydroxyproline <=> L-1-Pyrroline-3-hydroxy-5-carboxylate. Hydroxyproline + NAD+ <=> L-1-Pyrroline-3-hydroxy-5-carboxylate + NADH + H+ (R03291, EC 1.5.1.2). Catalysed by pyrroline-5-carboxylate reductase: STBHUCCB_26240.
* Hydroxyproline <=> L-1-Pyrroline-3-hydroxy-5-carboxylate. Hydroxyproline + NADP+ <=> L-1-Pyrroline-3-hydroxy-5-carboxylate + NADPH + H+ (R03293, EC 1.5.1.2). Catalysed by pyrroline-5-carboxylate reductase: STBHUCCB_26240.
* alpha-D-Ribose 1-phosphate <=> D-Ribose 5-phosphate (R01057, EC 5.4.2.2, 5.4.2.7). Catalysed by phosphoglucomutase: STBHUCCB_23060; phosphopentomutase: STBHUCCB_48670.
* UMP <=> UTP. UTP + H2O <=> UMP + Diphosphate (R00662, EC 3.6.1.9). Catalysed by nucleoside triphosphate diphosphatase: STBHUCCB_30080.
* UMP <=> Uridine. UMP + H2O <=> Uridine + Orthophosphate (R00963, EC 3.1.3.5). Catalysed by 5'-nucleotidase: STBHUCCB_23240; 5'/3'-nucleotidase: STBHUCCB_29760.
* UMP <=> Uracil. UMP + Diphosphate <=> Uracil + 5-Phospho-alpha-D-ribose 1-diphosphate (R00966, EC 2.4.2.9). Catalysed by uracil phosphoribosyltransferase: STBHUCCB_3930.
* UMP <=> Uridine. UTP + Uridine <=> UDP + UMP (R00967). Catalysed by uridine kinase: STBHUCCB_7980.
* UMP <=> Uridine. GTP + Uridine <=> GDP + UMP (R00968, EC 2.7.1.48). Catalysed by uridine kinase: STBHUCCB_7980.
* UMP <=> Uridine. ITP + Uridine <=> IDP + UMP (R00970). Catalysed by uridine kinase: STBHUCCB_7980.
* UMP <=> Uridine. dGTP + Uridine <=> dGDP + UMP (R01880). Catalysed by uridine kinase: STBHUCCB_7980.
* UMP <=> Uridine. dTTP + Uridine <=> dTDP + UMP (R02097). Catalysed by uridine kinase: STBHUCCB_7980.
* UMP <=> Uridine. dCTP + Uridine <=> dCDP + UMP (R02327). Catalysed by uridine kinase: STBHUCCB_7980.
* UMP <=> Uridine. dUTP + Uridine <=> dUDP + UMP (R02332). Catalysed by uridine kinase: STBHUCCB_7980.
* UMP <=> Uracil. UMP + H2O <=> Uracil + D-Ribose 5-phosphate (R12955, EC 3.2.2.10). Catalysed by pyrimidine/purine-5'-nucleotide nucleosidase: STBHUCCB_30330.
* Riboflavin <=> FMN. FMN + H2O <=> Riboflavin + Orthophosphate (R00548, EC 3.1.3.102, 3.1.3.2). Catalysed by acid phosphatase (class B): STBHUCCB_43950; acid phosphatase (class A): STBHUCCB_44710; FMN hydrolase / 5-amino-6-(5-phospho-D-ribitylamino)uracil phosphatase: STBHUCCB_21440; FMN hydrolase / 5-amino-6-(5-phospho-D-ribitylamino)uracil phosphatase: STBHUCCB_35360.
* Thiamin diphosphate <=> Thiamin monophosphate. Thiamin diphosphate + H2O <=> Thiamin monophosphate + Orthophosphate (R00615, EC 3.6.1.-). Catalysed by ribosome biogenesis GTPase / thiamine phosphate phosphatase: STBHUCCB_46550.
* Thiamin diphosphate <=> Thiamin triphosphate. Thiamin diphosphate + ADP <=> Thiamin triphosphate + AMP (R11319, EC 2.7.4.3). Catalysed by adenylate kinase: STBHUCCB_25090.
* Inositol 1-phosphate <=> myo-Inositol. Inositol 1-phosphate + H2O <=> myo-Inositol + Orthophosphate (R01185, EC 3.1.3.25). Catalysed by myo-inositol-1(or 4)-monophosphatase: STBHUCCB_3340.
* Menaquinone <=> Menaquinol. Menaquinone + H+ + NADH <=> Menaquinol + NAD+ (R02964, EC 1.6.5.2). Catalysed by NAD(P)H dehydrogenase (quinone): STBHUCCB_19150; NAD(P)H dehydrogenase (quinone): STBHUCCB_47050.
* 2-Polyprenyl-6-methoxyphenol <=> 2-Polyprenyl-6-methoxy-1,4-benzoquinone. 2-Polyprenyl-6-methoxyphenol + Oxygen <=> 2-Polyprenyl-6-methoxy-1,4-benzoquinone + H2O (R08773, EC 1.14.13.-). Catalysed by 2-octaprenyl-6-methoxyphenol hydroxylase: STBHUCCB_31370.
* 2-Polyprenyl-6-methoxy-1,4-benzoquinone <=> 2-Polyprenyl-3-methyl-6-methoxy-1,4-benzoquinone. 2-Polyprenyl-6-methoxy-1,4-benzoquinone + S-Adenosyl-L-methionine <=> 2-Polyprenyl-3-methyl-6-methoxy-1,4-benzoquinone + S-Adenosyl-L-homocysteine (R08774). Catalysed by demethylmenaquinone methyltransferase / 2-methoxy-6-polyprenyl-1,4-benzoquinol methylase: STBHUCCB_35150.
* 2-Polyprenyl-3-methyl-6-methoxy-1,4-benzoquinone <=> 2-Polyprenyl-3-methyl-5-hydroxy-6-methoxy-1,4-benzoquinone. 2-Polyprenyl-3-methyl-6-methoxy-1,4-benzoquinone + Reduced acceptor + Oxygen <=> 2-Polyprenyl-3-methyl-5-hydroxy-6-methoxy-1,4-benzoquinone + Acceptor + H2O (R08775, EC 1.14.13.-). Catalysed by 3-demethoxyubiquinol 3-hydroxylase: STBHUCCB_23260.
* Links Ubiquinol and Ubiquinone. 2 Ubiquinol + Oxygen + 4 H+ <=> 2 Ubiquinone + 2 H2O + 4 H+ (R11325, EC 7.1.1.7). Catalysed by cytochrome bd ubiquinol oxidase subunit I: STBHUCCB_11650, STBHUCCB_22590, STBHUCCB_26530; cytochrome bd ubiquinol oxidase subunit II: STBHUCCB_11640, STBHUCCB_22580, STBHUCCB_26520.
* Links Ubiquinol and Ubiquinone. 2 Ubiquinol + Oxygen + 8 H+ <=> 2 Ubiquinone + 2 H2O + 8 H+ (R11335, EC 7.1.1.3). Catalysed by cytochrome o ubiquinol oxidase subunit II: STBHUCCB_25570; cytochrome o ubiquinol oxidase subunit I: STBHUCCB_25580.
* meso-2,6-Diaminoheptanedioate <=> UDP-N-acetylmuramoyl-L-alanyl-gamma-D-glutamyl-meso-2,6-diaminopimelate. ATP + UDP-N-acetylmuramoyl-L-alanyl-D-glutamate + meso-2,6-Diaminoheptanedioate <=> ADP + Orthophosphate + UDP-N-acetylmuramoyl-L-alanyl-gamma-D-glutamyl-meso-2,6-diaminopimelate (R02788, EC 6.3.2.13). Catalysed by UDP-N-acetylmuramoyl-L-alanyl-D-glutamate--2,6-diaminopimelate ligase: STBHUCCB_1430.
* UDP-N-acetylmuramoyl-L-alanyl-gamma-D-glutamyl-meso-2,6-diaminopimelate <=> UDP-N-acetylmuramoyl-L-alanyl-D-glutamyl-6-carboxy-L-lysyl-D-alanyl-D-alanine. ATP + UDP-N-acetylmuramoyl-L-alanyl-gamma-D-glutamyl-meso-2,6-diaminopimelate + D-Alanyl-D-alanine <=> ADP + Orthophosphate + UDP-N-acetylmuramoyl-L-alanyl-D-glutamyl-6-carboxy-L-lysyl-D-alanyl-D-alanine (R04617, EC 6.3.2.10). Catalysed by UDP-N-acetylmuramoyl-tripeptide--D-alanyl-D-alanine ligase: STBHUCCB_1440.
* UDP-N-acetylmuramoyl-L-alanyl-D-glutamyl-6-carboxy-L-lysyl-D-alanyl-D-alanine <=> Undecaprenyl-diphospho-N-acetylmuramoyl-L-alanyl-D-glutamyl-meso-2,6-diaminopimeloyl-D-alanyl-D-alanine. UDP-N-acetylmuramoyl-L-alanyl-D-glutamyl-6-carboxy-L-lysyl-D-alanyl-D-alanine + di-trans,poly-cis-Undecaprenyl phosphate <=> UMP + Undecaprenyl-diphospho-N-acetylmuramoyl-L-alanyl-D-glutamyl-meso-2,6-diaminopimeloyl-D-alanyl-D-alanine (R05630, EC 2.7.8.13). Catalysed by phospho-N-acetylmuramoyl-pentapeptide-transferase: STBHUCCB_1450.
* Undecaprenyl-diphospho-N-acetylmuramoyl-L-alanyl-D-glutamyl-meso-2,6-diaminopimeloyl-D-alanyl-D-alanine <=> Undecaprenyl-diphospho-N-acetylmuramoyl-(N-acetylglucosamine)-L-alanyl-D-glutamyl-meso-2,6-diaminopimeloyl-D-alanyl-D-alanine. Undecaprenyl-diphospho-N-acetylmuramoyl-L-alanyl-D-glutamyl-meso-2,6-diaminopimeloyl-D-alanyl-D-alanine + UDP-N-acetyl-alpha-D-glucosamine <=> Undecaprenyl-diphospho-N-acetylmuramoyl-(N-acetylglucosamine)-L-alanyl-D-glutamyl-meso-2,6-diaminopimeloyl-D-alanyl-D-alanine + UDP (R05032, EC 2.4.1.227). Catalysed by UDP-N-acetylglucosamine--N-acetylmuramyl-(pentapeptide) pyrophosphoryl-undecaprenol N-acetylglucosamine transferase: STBHUCCB_1480.
* UDP-glucose <=> D-Glucose 1-phosphate. UDP-glucose + H2O <=> UMP + D-Glucose 1-phosphate (R00287, EC 3.6.1.9). Catalysed by nucleoside triphosphate diphosphatase: STBHUCCB_30080.
* Sucrose <=> D-Glucose + D-Fructose. Sucrose + H2O <=> D-Fructose + D-Glucose (R00801, EC 3.2.1.20). Catalysed by alpha-glucosidase: STBHUCCB_26040.
* alpha,alpha-Trehalose <=> D-Glucose. alpha,alpha-Trehalose + H2O <=> 2 D-Glucose (R00010, EC 3.2.1.28). Catalysed by alpha,alpha-trehalase: STBHUCCB_11580, STBHUCCB_41340.
* UDP-glucose <=> alpha,alpha'-Trehalose 6-phosphate. UDP-glucose + alpha-D-Glucose 6-phosphate <=> UDP + alpha,alpha'-Trehalose 6-phosphate (R02737, EC 2.4.1.15). Catalysed by trehalose 6-phosphate synthase: STBHUCCB_10190.
* alpha,alpha'-Trehalose 6-phosphate <=> D-Glucose. H2O + alpha,alpha'-Trehalose 6-phosphate <=> D-Glucose + D-Glucose 6-phosphate (R00837, EC 3.2.1.93). Catalysed by trehalose-6-phosphate hydrolase: STBHUCCB_47410.
* alpha,alpha'-Trehalose 6-phosphate <=> alpha,alpha-Trehalose. alpha,alpha'-Trehalose 6-phosphate + H2O <=> alpha,alpha-Trehalose + Orthophosphate (R02778, EC 3.1.3.12). Catalysed by trehalose 6-phosphate phosphatase: STBHUCCB_10180.
* UDP-glucose <=> Cellulose. UDP-glucose + Cellulose <=> UDP + Cellulose (R02889, EC 2.4.1.12). Catalysed by cellulose synthase (UDP-forming): STBHUCCB_41150.
* Cellobiose <=> D-Glucose. Cellobiose + H2O <=> 2 D-Glucose (R00306, EC 3.2.1.21). Catalysed by beta-glucosidase: STBHUCCB_7380.
* Cellodextrin <=> Cellobiose. Cellodextrin + (n-2) H2O <=> (n-2) D-Glucose + Cellobiose (R02887, EC 3.2.1.21). Catalysed by beta-glucosidase: STBHUCCB_7380.
* beta-D-Glucoside <=> D-Glucose. beta-D-Glucoside + H2O <=> D-Glucose + ROH (R03527, EC 3.2.1.21). Catalysed by beta-glucosidase: STBHUCCB_7380.
* D-Glucarate <=> 5-Dehydro-4-deoxy-D-glucarate. D-Glucarate <=> 5-Dehydro-4-deoxy-D-glucarate + H2O (R02752, EC 4.2.1.40). Catalysed by glucarate dehydratase: STBHUCCB_30240.
* 5-Dehydro-4-deoxy-D-glucarate <=> 2-Hydroxy-3-oxopropanoate. 5-Dehydro-4-deoxy-D-glucarate <=> Pyruvate + 2-Hydroxy-3-oxopropanoate (R02754, EC 4.1.2.20). Catalysed by 2-dehydro-3-deoxyglucarate aldolase: STBHUCCB_33520.
* D-Glucarate <=> 2-Dehydro-3-deoxy-D-glucarate. D-Glucarate <=> 2-Dehydro-3-deoxy-D-glucarate + H2O (R08056, EC 4.2.1.40). Catalysed by glucarate dehydratase: STBHUCCB_30240.
* L-Gulonate <=> D-Fructuronate. L-Gulonate + NAD+ <=> D-Fructuronate + NADH + H+ (R10848, EC 1.1.1.380). Catalysed by L-gulonate 5-dehydrogenase: STBHUCCB_15150.
* 3-Dehydro-L-gulonate <=> (4R,5S)-4,5,6-Trihydroxy-2,3-dioxohexanoate. 3-Dehydro-L-gulonate + NAD+ <=> (4R,5S)-4,5,6-Trihydroxy-2,3-dioxohexanoate + NADH + H+ (R02637, EC 1.1.1.130). Catalysed by 3-dehydro-L-gulonate 2-dehydrogenase: STBHUCCB_40640.
* 3-Dehydro-L-gulonate <=> (4R,5S)-4,5,6-Trihydroxy-2,3-dioxohexanoate. 3-Dehydro-L-gulonate + NADP+ <=> (4R,5S)-4,5,6-Trihydroxy-2,3-dioxohexanoate + NADPH + H+ (R02639, EC 1.1.1.130). Catalysed by 3-dehydro-L-gulonate 2-dehydrogenase: STBHUCCB_40640.
* 3-Dehydro-L-gulonate <=> 3-Dehydro-L-gulonate 6-phosphate. 3-Dehydro-L-gulonate + ATP <=> 3-Dehydro-L-gulonate 6-phosphate + ADP (R07127, EC 2.7.1.53). Catalysed by L-xylulokinase: STBHUCCB_40580.
* L-Xylulose <=> L-Xylulose 5-phosphate. ATP + L-Xylulose <=> ADP + L-Xylulose 5-phosphate (R01901, EC 2.7.1.53). Catalysed by L-xylulokinase: STBHUCCB_40580.
* L-Xylulose <=> L-Xylulose 1-phosphate. ATP + L-Xylulose <=> ADP + L-Xylulose 1-phosphate (R01902, EC 2.7.1.5). Catalysed by rhamnulokinase: STBHUCCB_37580.
* L-Arabinose <=> L-Ribulose (R01761, EC 5.3.1.4). Catalysed by L-arabinose isomerase: STBHUCCB_1190.
* O-Succinyl-L-homoserine <=> 2-Oxobutanoate. O-Succinyl-L-homoserine + H2O <=> 2-Oxobutanoate + Succinate + Ammonia (R00999, EC 2.5.1.48). Catalysed by cystathionine gamma-synthase: STBHUCCB_36970.
* O-Succinyl-L-homoserine <=> L-Homocysteine. O-Succinyl-L-homoserine + Hydrogen sulfide <=> L-Homocysteine + Succinate (R01288, EC 2.5.1.48). Catalysed by cystathionine gamma-synthase: STBHUCCB_36970.
* Indolepyruvate <=> Indole-3-acetaldehyde. Indolepyruvate <=> Indole-3-acetaldehyde + CO2 (R01974, EC 4.1.1.74). Catalysed by indolepyruvate decarboxylase: STBHUCCB_4850.
* 3,4-Dihydroxyphenylacetaldehyde <=> 3,4-Dihydroxyphenylacetate. 3,4-Dihydroxyphenylacetaldehyde + NAD+ + H2O <=> 3,4-Dihydroxyphenylacetate + NADH + H+ (R03300, EC 1.2.1.39). Catalysed by phenylacetaldehyde dehydrogenase: STBHUCCB_32160.
* 3-Hydroxyanthranilate <=> Cinnavalininate. 2 3-Hydroxyanthranilate + 4 Oxygen <=> Cinnavalininate + 2 Superoxide + 2 Hydrogen peroxide + 2 H+ (R02670, EC 1.11.1.21, 1.11.1.6). Catalysed by catalase: STBHUCCB_12870; catalase-peroxidase: STBHUCCB_36870.
* Nicotinate D-ribonucleotide <=> Nicotinate. Nicotinate D-ribonucleotide + Diphosphate + ADP + Orthophosphate <=> Nicotinate + 5-Phospho-alpha-D-ribose 1-diphosphate + ATP + H2O + H+ (R01724, EC 6.3.4.21). Catalysed by nicotinate phosphoribosyltransferase: STBHUCCB_20410.
* Nicotinate <=> Nicotinamide. Nicotinamide + H2O <=> Nicotinate + Ammonia (R01268, EC 3.5.1.19). Catalysed by nicotinamidase/pyrazinamidase: STBHUCCB_12590.
* Nicotinate D-ribonucleotide <=> Deamino-NAD+. Deamino-NAD+ + H2O <=> AMP + Nicotinate D-ribonucleotide (R03004, EC 3.6.1.22, 3.6.1.9). Catalysed by NAD+ diphosphatase: STBHUCCB_36440; nucleoside triphosphate diphosphatase: STBHUCCB_30080.
* Nicotinate D-ribonucleotide <=> Nicotinate D-ribonucleoside. Nicotinate D-ribonucleotide + H2O <=> Nicotinate D-ribonucleoside + Orthophosphate (R03346, EC 3.1.3.5). Catalysed by 5'-nucleotidase: STBHUCCB_23240; 5'/3'-nucleotidase: STBHUCCB_29760.
* Nicotinate D-ribonucleoside <=> Nicotinate. Nicotinate D-ribonucleoside + Orthophosphate <=> Nicotinate + alpha-D-Ribose 1-phosphate + H+ (R02295, EC 2.4.2.1). Catalysed by purine-nucleoside phosphorylase: STBHUCCB_4720; purine-nucleoside phosphorylase: STBHUCCB_48680.
* NAD+ <=> NADP+. ATP + NAD+ <=> ADP + NADP+ (R00104, EC 2.7.1.23). Catalysed by NAD+ kinase: STBHUCCB_27840.
* NAD+ <=> NADP+. NADPH + NAD+ <=> NADP+ + NADH (R00112, EC 1.6.1.1). Catalysed by NAD(P) transhydrogenase: STBHUCCB_36760.
* NAD+ <=> Nicotinamide. NAD+ + Histone N6-acetyl-L-lysine + H2O <=> Nicotinamide + Histone-L-lysine + O-Acetyl-ADP-ribose + H+ (R10633, EC 2.3.1.286). Catalysed by NAD-dependent protein deacetylase/lipoamidase: STBHUCCB_18050.
* NAD+ <=> Nicotinamide. NAD+ + Protein N6-acetyl-L-lysine + H2O <=> Nicotinamide + Protein lysine + O-Acetyl-ADP-ribose + H+ (R10634, EC 2.3.1.286). Catalysed by NAD-dependent protein deacetylase/lipoamidase: STBHUCCB_18050.
* NAD+ <=> NADP+. NADPH + NAD+ + H+ <=> NADP+ + NADH + H+ (R13176, EC 7.1.1.1). Catalysed by proton-translocating NAD(P)+ transhydrogenase subunit alpha: STBHUCCB_14830; proton-translocating NAD(P)+ transhydrogenase subunit beta: STBHUCCB_14840.
* dGDP <=> dGTP. dGTP + Pyruvate <=> dGDP + Phosphoenolpyruvate (R01858, EC 2.7.1.40). Catalysed by pyruvate kinase: STBHUCCB_10600, STBHUCCB_13370.
* dGDP <=> dGMP. ATP + dGMP <=> ADP + dGDP (R02090, EC 2.7.4.8). Catalysed by guanylate kinase: STBHUCCB_39860.
* dCDP <=> dCMP. ATP + dCMP <=> ADP + dCDP (R01665, EC 2.7.4.25). Catalysed by CMP/dCMP kinase: STBHUCCB_20710.
* 2-(alpha-D-Mannosyl)-3-phosphoglycerate <=> 2-O-(alpha-D-Mannosyl)-D-glycerate. 2-(alpha-D-Mannosyl)-3-phosphoglycerate + H2O <=> 2-O-(alpha-D-Mannosyl)-D-glycerate + Orthophosphate (R05790, EC 3.1.3.70). Catalysed by mannosyl-3-phosphoglycerate phosphatase: STBHUCCB_9590.
* L-Alanine <=> D-Alanine (R00401, EC 5.1.1.1). Catalysed by alanine racemase: STBHUCCB_11520, STBHUCCB_43920.
* L-Citrulline <=> L-Arginine. L-Arginine + H2O <=> L-Citrulline + Ammonia (R00552, EC 3.5.3.6). Catalysed by arginine deiminase: STBHUCCB_47560.
